One subsystem of Bacteroides stercoris ATCC 43183 (cgj-tang/MAMBO_MCMC_run), a genome-scale metabolic model of Bacteroides stercoris ATCC 43183: 6 reactions and 12 genes.
The model file names no subsystems; reactions are grouped by the subsystem or pathway that their identifiers have in BiGG, VMH, KEGG or MetaCyc, so a group may be only a fragment of its pathway.

- S-Adenosyl-L-homocysteine + H2O <-> Adenine + S-Ribosyl-L-homocysteine in the cytosol. S-adenosylhomocysteine nucleosidase reversible (EC 3.2.2.9), encoded by 0000000.0.peg.1405 [g59] or 0000000.0.peg.1950 [g60].
- L-Methionine Sulfoxide + Reduced thioredoxin <-> H2O + L-methionine + Oxidized thioredoxin in the cytosol. L-methionine-S-oxide reductase, reversible (EC 1.8.4.13, 1.8.4.14), encoded by 0000000.0.peg.2684 [g393].
- 5-Methyltetrahydrofolate + L-homocysteine <-> H+ + L-methionine + 5,6,7,8-Tetrahydrofolate in the cytosol. 5-MethyltetrahydrofolateL-homocysteine S-methyltransferase (EC 2.1.1.13), encoded by 449673.7.peg.1501 [g394] or 449673.7.peg.1560 [g395].
- O-Acetyl-L-serine + Reduced thioredoxin + thiosulfate(2-) <-> acetate + L-cysteine + H+ + Sulfite + Oxidized thioredoxin in the cytosol. cysteine synthase (Thiosulfate) (EC 2.5.1.47), encoded by 449673.7.peg.1312 [g163] or 449673.7.peg.2009 [g164].
- Acetyl-CoA + L-serine -> O-Acetyl-L-serine + CoA in the cytosol. Serine acetyltransferase (EC 2.3.1.30), encoded by 449673.7.peg.1122 [g96] or 449673.7.peg.1396 [g540] or 449673.7.peg.2010 [g541] or 449673.7.peg.2626 [g542].
- L-serine -> Ammonium + pyruvate in the cytosol. L-serine ammonia-lyase Glycine, serine and threonine metabolism EC:4.3.1.17, encoded by 0000000.0.peg.153 [g723].

Genes: 0000000.0.peg.1405, 0000000.0.peg.1950, 449673.7.peg.1312, 449673.7.peg.2009, 0000000.0.peg.2684, 449673.7.peg.1501, 449673.7.peg.1560, 449673.7.peg.1122, 449673.7.peg.1396, 449673.7.peg.2010, 449673.7.peg.2626, 0000000.0.peg.153

Subsystem: Methionine and cysteine metabolism